EMBL GEMs Leuconostoc gelidum subsp gasicomitatum LMG 18811 type strain LMG 18811: Cofactor and Prosthetic Group Biosynthesis
Organism: Leuconostoc gelidum subsp gasicomitatum LMG 18811 type strain LMG 18811
57 reactions and 43 genes.
The model file names no subsystems; reactions are grouped by the subsystem or pathway that their identifiers have in BiGG, VMH, KEGG or MetaCyc, so a group may be only a fragment of its pathway.

1. Dihydrofolate synthase (DHFS), EC 6.3.2.17
   ATP + Dihydropteroate + L-Glutamate => ADP + 7,8-Dihydrofolate + H+ + Phosphate  (cytosol)
   Genes: WP_010386231.1 or WP_013231832.1

2. Dihydrofolate reductase (DHFR), EC 1.5.1.3
   7,8-Dihydrofolate + H+ + Nicotinamide adenine dinucleotide phosphate - reduced <=> Nicotinamide adenine dinucleotide phosphate + 5,6,7,8-Tetrahydrofolate  (cytosol)
   Genes: WP_010385699.1

3. Glutathione oxidoreductase (GTHOr), EC 1.8.1.7
   Oxidized glutathione + H+ + Nicotinamide adenine dinucleotide phosphate - reduced <=> 2 Reduced glutathione + Nicotinamide adenine dinucleotide phosphate  (cytosol)
   Genes: WP_010387021.1 or WP_013231167.1

4. GTP cyclohydrolase I (GTPCI), EC 3.5.4.16
   GTP + H2O => 2-Amino-4-hydroxy-6-(erythro-1,2,3-trihydroxypropyl)dihydropteridine triphosphate + Formate + H+  (cytosol)

5. Dihydroneopterin triphosphate pyrophosphatase (DNTPPA), EC 3.6.1.67
   2-Amino-4-hydroxy-6-(erythro-1,2,3-trihydroxypropyl)dihydropteridine triphosphate + H2O => Dihydroneopterin monophosphate + H+ + Diphosphate  (cytosol)
   Genes: WP_010382350.1 or WP_010390617.1 or WP_013231148.1

6. Dihydroneopterin monophosphate dephosphorylase (DNMPPA), EC 3.6.1.-
   Dihydroneopterin monophosphate + H2O => Dihydroneopterin + Phosphate  (cytosol)
   Genes: WP_013231148.1

7. GTP diphosphokinase (GTPDPK), EC 2.7.6.5
   ATP + GTP => AMP + Guanosine 3'-diphosphate 5'-triphosphate + H+  (cytosol)
   Genes: WP_010384572.1 or WP_013231439.1

8. Guanosine 3'-diphosphate 5'-triphosphate 3'-diphosphatase (GDPTPDP), EC 3.1.7.2
   Guanosine 3'-diphosphate 5'-triphosphate + H2O => GTP + Diphosphate  (cytosol)

9. Hydroxyethylthiazole kinase (HETZK), EC 2.7.1.50
   4-Methyl-5-(2-hydroxyethyl)-thiazole + ATP => 4-Methyl-5-(2-phosphoethyl)-thiazole + ADP + H+  (cytosol)
   Genes: WP_013231879.1

10. Thiamine-phosphate diphosphorylase (TMPPP), EC 2.5.1.3
   2-Methyl-4-amino-5-hydroxymethylpyrimidine diphosphate + 4-Methyl-5-(2-phosphoethyl)-thiazole + H+ => Diphosphate + Thiamin monophosphate  (cytosol)
   Genes: WP_010386887.1 or WP_010386889.1

11. Thiamine-phosphate kinase (TMPK), EC 2.7.4.16
   ATP + Thiamin monophosphate => ADP + Thiamine diphosphate  (cytosol)

12. 2-oxoglutarate decarboxylase (OXGDC2), EC 4.1.1.71
   2-Oxoglutarate + H+ + Thiamine diphosphate => CO2 + Succinate semialdehyde-thiamin diphosphate anion  (cytosol)

13. 2-succinyl-6-hydroxy-2,4-cyclohexadiene 1-carboxylate synthase (SHCHCS2)
   Isochorismate + Succinate semialdehyde-thiamin diphosphate anion => 2-Succinyl-6-hydroxy-2,4-cyclohexadiene-1-carboxylate + Pyruvate + Thiamine diphosphate  (cytosol)
   Genes: WP_013231533.1

14. O-succinylbenzoate-CoA synthase (SUCBZS), EC 4.2.1.113
   2-Succinyl-6-hydroxy-2,4-cyclohexadiene-1-carboxylate => H2O + O-Succinylbenzoate  (cytosol)
   Genes: WP_010386716.1

15. O-succinylbenzoate-CoA ligase (SUCBZL), EC 6.2.1.26
   ATP + Coenzyme A + O-Succinylbenzoate => AMP + Diphosphate + O-Succinylbenzoyl-CoA  (cytosol)
   Genes: WP_013232070.1

16. Naphthoate synthase (NPHS), EC 4.1.3.36
   O-Succinylbenzoyl-CoA => Coenzyme A + 1,4-Dihydroxy-2-naphthoate  (cytosol)
   Genes: WP_013232076.1

17. 1,4-dihydroxy-2-naphthoate octaprenyltransferase (DHNAOT)
   1,4-Dihydroxy-2-naphthoate + All-trans-Octaprenyl diphosphate => 2-Demethylmenaquinone 8 + CO2 + H+ + Diphosphate  (cytosol)
   Genes: WP_010389304.1

18. S-adenosylmethione:2-demethylmenaquinone methyltransferase (AMMQT8_2)
   2-Demethylmenaquinone 8 + S-Adenosyl-L-methionine => S-Adenosyl-L-homocysteine + H+ + Menaquinone 8  (cytosol)

19. Thiamin pyrophosphatase (TDP), EC 3.6.1.15
   H2O + Thiamine diphosphate => H+ + Phosphate + Thiamin monophosphate  (cytosol)
   Genes: WP_010390617.1

20. Acidphosphatase (THMDP), EC 3.1.3.2
   2 H2O + Thiamine diphosphate => H+ + 2 Phosphate + Thiamin  (cytosol)

21. Hydroxymethylpyrimidine kinase (ATP) (HMPK1), EC 2.7.1.49
   4-Amino-5-hydroxymethyl-2-methylpyrimidine + ATP => 4-Amino-2-methyl-5-phosphomethylpyrimidine + ADP + H+  (cytosol)
   Genes: WP_010386889.1 or WP_010387458.1

22. Phosphomethylpyrimidine kinase (PMPK), EC 2.7.4.7
   4-Amino-2-methyl-5-phosphomethylpyrimidine + ATP => 2-Methyl-4-amino-5-hydroxymethylpyrimidine diphosphate + ADP  (cytosol)
   Genes: WP_010386889.1 or WP_010387458.1

23. 2-Methyl-4-amino-5-hydroxymethylpyrimidine diphosphatase (2MAHMP)
   2-Methyl-4-amino-5-hydroxymethylpyrimidine diphosphate + H2O => 4-Amino-2-methyl-5-phosphomethylpyrimidine + H+ + Phosphate  (cytosol)
   Genes: WP_010390617.1 or WP_013232027.1

24. Isochorismate synthase (ICHORS), EC 5.4.4.2
   Chorismate <=> Isochorismate  (cytosol)
   Genes: WP_010387457.1

25. Isopentenyl-diphosphate D-isomerase (IPDDI), EC 5.3.3.2
   Isopentenyl diphosphate <=> Dimethylallyl diphosphate  (cytosol)
   Genes: WP_010390090.1 or WP_010390611.1

26. Dimethylallyltranstransferase (DMATT), EC 2.5.1.1
   Dimethylallyl diphosphate + Isopentenyl diphosphate => Geranyl diphosphate + Diphosphate  (cytosol)
   Genes: WP_010389170.1

27. Geranyltranstransferase (GRTT), EC 2.5.1.10
   Geranyl diphosphate + Isopentenyl diphosphate => Farnesyl diphosphate + Diphosphate  (cytosol)
   Genes: WP_010389170.1

28. Octaprenyl pyrophosphate synthase (OCTDPS), EC 2.5.1.90
   Farnesyl diphosphate + 5 Isopentenyl diphosphate => All-trans-Octaprenyl diphosphate + 5 Diphosphate  (cytosol)

29. 3-methyl-2-oxobutanoate hydroxymethyltransferase (MOHMT), EC 2.1.2.11
   3-Methyl-2-oxobutanoate + H2O + 5,10-Methylenetetrahydrofolate => 2-Dehydropantoate + 5,6,7,8-Tetrahydrofolate  (cytosol)

30. 2-dehydropantoate 2-reductase (DPR), EC 1.1.1.169
   2-Dehydropantoate + H+ + Nicotinamide adenine dinucleotide phosphate - reduced => Nicotinamide adenine dinucleotide phosphate + (R)-Pantoate  (cytosol)
   Genes: WP_010382677.1

31. Pantothenate synthase (PANTS), EC 6.3.2.1
   Beta-Alanine + ATP + (R)-Pantoate => AMP + H+ + (R)-Pantothenate + Diphosphate  (cytosol)

32. Pantothenate kinase (PNTK), EC 2.7.1.33
   ATP + (R)-Pantothenate => D-4'-Phosphopantothenate + ADP + H+  (cytosol)
   Genes: WP_013231782.1 or WP_013232002.1

33. Phosphopantothenate-cysteine ligase (PPNCL2), EC 6.3.2.5
   D-4'-Phosphopantothenate + CTP + L-Cysteine => N-((R)-4-Phosphopantothenoyl)-L-cysteine + CMP + H+ + Diphosphate  (cytosol)
   Genes: WP_013231505.1

34. Phosphopantothenoylcysteine decarboxylase (PPCDC), EC 4.1.1.36
   N-((R)-4-Phosphopantothenoyl)-L-cysteine + H+ => CO2 + Pantetheine 4'-phosphate  (cytosol)
   Genes: WP_013231505.1

35. Pantetheine-phosphate adenylyltransferase (PTPATi), EC 2.7.7.3
   ATP + H+ + Pantetheine 4'-phosphate => Dephospho-CoA + Diphosphate  (cytosol)
   Genes: WP_010388364.1

36. Dephospho-CoA kinase (DPCOAK), EC 2.7.1.24
   ATP + Dephospho-CoA => ADP + Coenzyme A + H+  (cytosol)
   Genes: WP_010382831.1

37. NAD diphosphatase (NADDP), EC 3.6.1.9
   H2O + Nicotinamide adenine dinucleotide => AMP + 2 H+ + NMN  (cytosol)
   Genes: WP_013231771.1

38. Nicotinamide-nucleotide adenylyltransferase (NMNAT), EC 2.7.7.18
   ATP + H+ + NMN => Nicotinamide adenine dinucleotide + Diphosphate  (cytosol)
   Genes: WP_013231757.1 or WP_013231814.1

39. NAD kinase (NADK), EC 2.7.1.23
   ATP + Nicotinamide adenine dinucleotide => ADP + H+ + Nicotinamide adenine dinucleotide phosphate  (cytosol)
   Genes: WP_010387871.1

40. NAD nucleosidase (NADN), EC 3.5.1.-
   H2O + Nicotinamide adenine dinucleotide => ADPribose + H+ + Nicotinamide  (cytosol)

41. NADP phosphatase (NADPPPS), EC 3.1.3.-
   H2O + Nicotinamide adenine dinucleotide phosphate => Nicotinamide adenine dinucleotide + Phosphate  (cytosol)

42. NAD synthase (nh3) (NADS1), EC 6.3.1.5
   ATP + Deamino-NAD+ + Ammonium => AMP + H+ + Nicotinamide adenine dinucleotide + Diphosphate  (cytosol)
   Genes: WP_010388370.1

43. Riboflavin kinase (RBFK), EC 2.7.1.26
   ATP + Riboflavin => ADP + FMN + H+  (cytosol)
   Genes: WP_013231480.1

44. FMN adenylyltransferase (FMNAT), EC 2.7.7.2
   ATP + FMN + H+ => Flavin adenine dinucleotide oxidized + Diphosphate  (cytosol)
   Genes: WP_013231480.1

45. FMN reductase (FMNRx), EC 1.5.1.42
   FMN + H+ + Nicotinamide adenine dinucleotide - reduced => Reduced FMN + Nicotinamide adenine dinucleotide  (cytosol)
   Genes: WP_010385653.1 or WP_013232004.1

46. FMN reductase (FMNRx2), EC 1.5.1.39
   FMN + H+ + Nicotinamide adenine dinucleotide phosphate - reduced => Reduced FMN + Nicotinamide adenine dinucleotide phosphate  (cytosol)
   Genes: WP_010385653.1

47. Ribosylnicotinamide kinase (RNMK), EC 2.7.1.22
   ATP + N Ribosylnicotinamide C11H15N2O5 => ADP + H+ + NMN  (cytosol)
   Genes: WP_010386691.1 or WP_013231757.1

48. 4-Hydroxy-L-threonine kinase (4HTHRK), EC 2.7.1
   4-Hydroxy-L-threonine + ATP => ADP + H+ + O-Phospho-4-hydroxy-L-threonine  (cytosol)

49. 4-Hydroxy-L-threonine synthase (4HTHRS), EC 4.2.3.1
   H2O + O-Phospho-4-hydroxy-L-threonine => 4-Hydroxy-L-threonine + Phosphate  (cytosol)
   Genes: WP_041771838.1

50. D-alanine transaminase (ALATA_D2)
   D-Alanine + Pyridoxal 5'-phosphate => Pyridoxamine 5'-phosphate + Pyruvate  (cytosol)
   Genes: WP_013231649.1

51. Hypothetical enyme (HYPOE), EC 3.1.3.74
   H2O + Pyridoxamine 5'-phosphate => Phosphate + Pyridoxamine  (cytosol)
   Genes: WP_010387609.1

52. Pyridoxamine 5'-phosphate oxidase (PYAM5PO), EC 1.4.3.5
   H2O + O2 + Pyridoxamine 5'-phosphate => Hydrogen peroxide + Ammonium + Pyridoxal 5'-phosphate  (cytosol)

53. Alanine transaminase (ALATA_L2)
   L-Alanine + Pyridoxal 5'-phosphate => Pyridoxamine 5'-phosphate + Pyruvate  (cytosol)
   Genes: WP_013231649.1

54. Pyridoxal 5-phosphate phosphatase (PYDXPP), EC 3.1.3.74
   H2O + Pyridoxal 5'-phosphate => Phosphate + Pyridoxal  (cytosol)
   Genes: WP_010387609.1 or WP_010390089.1 or WP_013232027.1

55. Pyridoxal kinase (PYDXK), EC 2.7.1.35
   ATP + Pyridoxal => ADP + H+ + Pyridoxal 5'-phosphate  (cytosol)

56. Pyridoxine 5-phosphate phosphatase (PDXPP), EC 3.1.3.74
   H2O + Pyridoxine 5'-phosphate => Phosphate + Pyridoxine  (cytosol)
   Genes: WP_010387609.1 or WP_013232027.1

57. Pyridoxine kinase (PYDXNK), EC 2.7.1.35
   ATP + Pyridoxine => ADP + H+ + Pyridoxine 5'-phosphate  (cytosol)